KBase model GCF_001558255.1: Lysine biosynthesis
Organism: Grimontia hollisae
10 reactions and 7 genes.
The model file names no subsystems; reactions are grouped by the subsystem or pathway that their identifiers have in BiGG, VMH, KEGG or MetaCyc, so a group may be only a fragment of its pathway.

reaction | equation | compartment | EC | gene rule | PMID
N6-Acetyl-LL-2,6-diaminoheptanedioate amidohydrolase | H2O + N-acetyl-LL-2,6-diaminopimelate <-> Acetate + LL-2,6-Diaminopimelate | cytosol | 3.5.1.47 | icd [AL542_RS14655] | -
LL-2,6-Diaminoheptanedioate 2-epimerase | LL-2,6-Diaminopimelate <-> meso-2,6-Diaminopimelate | cytosol | 5.1.1.7 | AL542_RS10100 | -
UDP-N-acetylmuramoyl-L-alanyl-D-glutamate:(L)-meso-2,6-diaminoheptanedioate gamma-ligase (ADP-forming) | ATP + meso-2,6-Diaminopimelate + UDP-N-acetylmuramoyl-L-alanyl-D-glutamate -> ADP + Phosphate + H+ + UDP-N-acetylmuramoyl-L-alanyl-D-gamma-glutamyl-meso-2-6-diaminopimelate | cytosol | 6.3.2.13 | AL542_RS07485 | -
UDP-N-acetylmuramoyl-L-alanyl-D-glutamyl-meso-2,6-diaminoheptanedioate:D-alanyl-D-alanine ligase(ADP-forming) | ATP + Ala-Ala + UDP-N-acetylmuramoyl-L-alanyl-D-gamma-glutamyl-meso-2-6-diaminopimelate -> ADP + Phosphate + H+ + UDP-N-acetylmuramoyl-L-alanyl-D-glutamyl-6-carboxy-L-lysyl-D-alanyl- D-alanine | cytosol | 6.3.2.10, 6.3.2.15 | - | -
meso-2,6-diaminoheptanedioate carboxy-lyase (L-lysine-forming) | H+ + meso-2,6-Diaminopimelate -> CO2 + L-Lysine | cytosol | 4.1.1.20 | AL542_RS10095 | -
N-Succinyl-LL-2,6-diaminoheptanedioate amidohydrolase | H2O + N-Succinyl-L-2,6-diaminopimelate <-> Succinate + LL-2,6-Diaminopimelate | cytosol | 3.5.1.18 | ptsI [AL542_RS05730] | -
rxn03012 | L-2-Amino-6-oxopimelate -> H2O + H+ + tetrahydrodipicolinate | cytosol | 3.5.99.- | - | -
Succinyl-CoA:2,3,4,5-tetrahydropyridine-2,6-dicarboxylate N-succinyltransferase | H2O + Succinyl-CoA + tetrahydrodipicolinate <-> CoA + N-Succinyl-L-2-amino-6-oxopimelate | cytosol | 2.3.1.117 | phaC [AL542_RS06310] | -
N-Succinyl-L-2,6-diaminoheptanedioate:2-oxoglutarate amino-transferase | 2-Oxoglutarate + N-Succinyl-L-2,6-diaminopimelate <-> L-Glutamate + N-Succinyl-L-2-amino-6-oxopimelate | cytosol | 2.6.1.17 | AL542_RS08320 | -
2,3,4,5-Tetrahydrodipicolinate:NADP+ oxidoreductase | NADPH + H+ + Dihydrodipicolinate -> NADP + tetrahydrodipicolinate | cytosol | 1.3.1.26 | - | -

Genes: AL542_RS10100, icd, AL542_RS07485, AL542_RS10095, AL542_RS08320, phaC, ptsI